Tryptophan metabolism in Lentilactobacillus parabuchneri
Subsystem of Lactobacillus parabuchneri strain IPLA 11117 (Tjmoutinho/Lactobacillus), a genome-scale metabolic model of Lentilactobacillus parabuchneri. It holds 3 reactions and 2 genes.
The model file names no subsystems; reactions are grouped by the subsystem or pathway that their identifiers have in BiGG, VMH, KEGG or MetaCyc, so a group may be only a fragment of its pathway.

- H2O + NADP + 5-(2'-Formylethyl)-4,6-dihydroxypicolinate <-> NADPH + 2 H+ + 5-(2'-Carboxyethyl)-4,6-dihydroxypicolinate in the cytosol. rxn03366 (EC 1.2.1.-), encoded by 152331_._15_._peg_._2034.
- H2O + NAD + 5-(2'-Formylethyl)-4,6-dihydroxypicolinate <-> NADH + 2 H+ + 5-(2'-Carboxyethyl)-4,6-dihydroxypicolinate in the cytosol. rxn03365 (EC 1.2.1.-), encoded by 152331_._15_._peg_._2034.
- H2O + Indole-3-acetamide -> NH3 + Indoleacetate in the cytosol. Indole-3-acetamide amidohydrolase (EC 3.5.1.4), encoded by 152331_._15_._peg_._2446.

Genes: 152331_._15_._peg_._2034, 152331_._15_._peg_._2446